One subsystem of AGORA2 Bacteroides vulgatus ERR1204045, a genome-scale metabolic model of Bacteroides vulgatus ERR1204045, version 2.01: 8 reactions and 8 genes.

reaction | equation | compartment | EC | gene rule | PMID
4-amino-5-hydroxymethyl-2-methylpyrimidine synthetase | 5-amino-1-(5-phospho-D-ribosyl)imidazole + H2O → 4-Amino-5-hydroxymethyl-2-methylpyrimidine + glycolaldehyde + 0.5 O2 + phosphate | cytosol | - | ERR1204045.contigs.RAST.CDS.3422 | -
hydroxymethylpyrimidine kinase (ATP) | 4-Amino-5-hydroxymethyl-2-methylpyrimidine + ATP → 4-Amino-2-methyl-5-phosphomethylpyrimidine + ADP + H+ | cytosol | 2.7.1.49 | ERR1204045.contigs.RAST.CDS.3652 | -
phosphomethylpyrimidine kinase | 4-Amino-2-methyl-5-phosphomethylpyrimidine + ATP → 2-Methyl-4-amino-5-hydroxymethylpyrimidine diphosphate + ADP | cytosol | 2.7.4.7 | ERR1204045.contigs.RAST.CDS.3652 | -
thiamine-phosphate diphosphorylase | 2-Methyl-4-amino-5-hydroxymethylpyrimidine diphosphate + 4-Methyl-5-(2-phosphoethyl)-thiazole + H+ → Diphosphate + Thiamin monophosphate | cytosol | 2.5.1.3 | ERR1204045.contigs.RAST.CDS.3424 | -
thiamine-phosphate kinase | ATP + Thiamin monophosphate → ADP + Thiamine diphosphate | cytosol | 2.7.4.16 | ERR1204045.contigs.RAST.CDS.717 | -
4-amino-2-methyl-5-phosphomethylpyrimidine synthetase | 5-amino-1-(5-phospho-D-ribosyl)imidazole + H2O + NAD+ → 4-Amino-2-methyl-5-phosphomethylpyrimidine + 2 Formate + 3 H+ + NADH | cytosol | - | - | -
thiazole phosphate synthesis | ATP + L-cysteine + 1-deoxy-D-xylulose 5-phosphate + L-tyrosine → 4-Hydroxy-benzyl alcohol + 4-Methyl-5-(2-phosphoethyl)-thiazole + L-alanine + AMP + CO2 + H2O + H+ + Diphosphate | cytosol | - | ERR1204045.contigs.RAST.CDS.3425 and ERR1204045.contigs.RAST.CDS.3418 and ERR1204045.contigs.RAST.CDS.3423 and unknown genes | -
Thiamin Pyrophosphokinase (Ec 2.7.6.2) | ATP + Thiamin → AMP + H+ + Thiamine diphosphate | cytosol | 2.7.6.2 | ERR1204045.contigs.RAST.CDS.2487 | -

Subsystem: Thiamine metabolism